One subsystem of SRR22360824_bin.17 (ParkinsonLab/Chicken_microbiome), a genome-scale metabolic model of an organism or community that the file does not name: 76 reactions and 3 genes.

- ATP + CoA + Butyrate → PPi + H+ + AMP + Butyryl-CoA in the cytosol. Butanoate:CoA ligase (AMP-forming) (EC 6.2.1.3), no gene assigned. KEGG R01176; MetaNetX MNXR106852.
- ATP + CoA + Palmitate → PPi + H+ + AMP + Palmitoyl-CoA in the cytosol. Palmitate:CoA ligase (AMP-forming) (EC 6.2.1.3), no gene assigned. KEGG R01280; MetaNetX MNXR99153.
- ATP + CoA + fa1 → PPi + AMP + fa1coa in the cytosol. FACOAL140(ISO) (EC 6.2.1.3), no gene assigned.
- ATP + CoA + fa4 → PPi + AMP + fa4coa in the cytosol. FACOAL150(anteiso) (EC 6.2.1.3), no gene assigned.
- ATP + CoA + fa3 → PPi + AMP + fa3coa in the cytosol. FACOAL150(ISO) (EC 6.2.1.3), no gene assigned.
- ATP + CoA + fa6 → PPi + AMP + fa6coa in the cytosol. FACOAL160(ISO) (EC 6.2.1.3), no gene assigned.
- ATP + CoA + fa12 → PPi + AMP + fa12coa in the cytosol. FACOAL170(anteiso) (EC 6.2.1.3), no gene assigned.
- ATP + CoA + fa11 → PPi + AMP + fa11coa in the cytosol. FACOAL170(ISO) (EC 6.2.1.3), no gene assigned.
- (R)-3-Hydroxybutanoyl-[acyl-carrier protein] → H2O + But-2-enoyl-[acyl-carrier protein] in the cytosol. (3R)-3-Hydroxybutanoyl-[acyl-carrier-protein] hydro-lyase (EC 4.2.1.59, 4.2.1.58, 4.2.1.60, 4.2.1.61), no gene assigned. KEGG R04428; MetaNetX MNXR94886.
- (R)-3-Hydroxyacyl-[acyl-carrier protein] ⇌ H2O + But-2-enoyl-[acyl-carrier protein] in the cytosol. 3-hydroxyacyl-[acyl-carrier-protein] dehydratase (n-C4:0) (EC 4.2.1.59, 4.2.1.58, 4.2.1.60, 4.2.1.61), no gene assigned.
- D-3-Hydroxyhexanoyl-[acp] ⇌ H2O + (2E)-Hexenoyl-[acp] in the cytosol. (3R)-3-Hydroxybutanoyl-[acyl-carrier-protein] hydro-lyase (EC 4.2.1.59, 4.2.1.58, 4.2.1.60, 4.2.1.61), no gene assigned. KEGG R04954; MetaNetX MNXR94887.
- H+ + NADPH + (2E)-Hexenoyl-[acp] → NADP + Hexanoyl-ACP in the cytosol. Hexanoyl-[acyl-carrier protein]:oxoacyl- and enoyl-reducing and thioester-hydrolysing) (EC 1.3.1.10, 1.3.1.104, 1.3.1.39), encoded by k141_160364_8837_8082. KEGG R04956; MetaNetX MNXR109247.
- H+ + Hexanoyl-ACP + Malonyl-acyl-carrierprotein- → CO2 + ACP + 3-oxooctanoyl-acp in the cytosol. hexanoyl-[acyl-carrier protein]:malonyl-[acyl-carrier-protein] C-acyltransferase (decarboxylating) (EC 2.3.1.179, 2.3.1.41), encoded by k141_160364_14586_13357. KEGG R04957; MetaNetX MNXR109248.
- Acetyl-CoA + ACP ⇌ CoA + Acetyl-ACP in the cytosol. 3-oxoacyl-[acyl-carrier-protein] synthase III, beta-ketoacyl-ACP synthase III / 3-ketoacyl-acyl carrier protein synthase III (KAS III) (EC 2.3.1.179), encoded by k141_160364_14580_13354.
- H+ + Malonyl-acyl-carrierprotein- + Acetyl-ACP → CO2 + ACP + Acetoacetyl-ACP in the cytosol. Acyl-[acyl-carrier-protein]:malonyl-[acyl-carrier-protein] C-acyltransferase (decarboxylating) (EC 2.3.1.179, 2.3.1.41), encoded by k141_160364_14586_13357. KEGG R04355; MetaNetX MNXR100912.
- R-3-hydroxypalmitoyl-acyl-carrierprotein- ⇌ H2O + (2E)-Hexadecenoyl-[acp] in the cytosol. (3R)-3-Hydroxypalmitoyl-[acyl-carrier-protein] hydro-lyase (EC 4.2.1.59, 4.2.1.58, 4.2.1.60, 4.2.1.61), no gene assigned. KEGG R04544; MetaNetX MNXR94881.
- H+ + NADPH + (2E)-Hexadecenoyl-[acp] ⇌ NADP + Palmitoyl-ACP in the cytosol. trans hexadecenoyl-[acp] reductase (NADPH, B-specific) (EC 1.3.1.10, 1.3.1.104, 1.3.1.39), encoded by k141_160364_8837_8082.
- H+ + Malonyl-acyl-carrierprotein- + Palmitoyl-ACP → CO2 + ACP + 3-Oxooctadecanoyl-[acyl-carrier protein] in the cytosol. 3-oxoacyl-[acyl-carrier-protein] synthase (n-C18:0) (EC 2.3.1.179, 2.3.1.41), encoded by k141_160364_14586_13357.
- (R)-3-Hydroxydecanoyl-[acyl-carrier protein] ⇌ H2O + (2E)-Decenoyl-[acp] in the cytosol. (3R)-3-Hydroxybutanoyl-[acyl-carrier-protein] hydro-lyase (EC 4.2.1.59, 4.2.1.58, 4.2.1.60, 4.2.1.61), no gene assigned. KEGG R04535; MetaNetX MNXR94876.
- (R)-3-Hydroxyoctanoyl-[acyl-carrier protein] → H2O + (2E)-Octenoyl-[acp] in the cytosol. (3R)-3-Hydroxybutanoyl-[acyl-carrier-protein] hydro-lyase (EC 4.2.1.59, 4.2.1.58, 4.2.1.60, 4.2.1.61), no gene assigned. KEGG R04537; MetaNetX MNXR94888.
- H+ + NADPH + (2E)-Octenoyl-[acp] → NADP + Octanoyl-ACP in the cytosol. Octanoyl-[acyl-carrier protein]:malonyl-CoA C-acyltransferase(decarboxylating, oxoacyl- and enoyl-reducing and thioester-hydrolysing) (EC 1.3.1.10, 1.3.1.104, 1.3.1.39), encoded by k141_160364_8837_8082. KEGG R04959; MetaNetX MNXR109250.
- H+ + Octanoyl-ACP + Malonyl-acyl-carrierprotein- → CO2 + 3-oxodecanoyl-acp + ACP in the cytosol. Octanoyl-[acyl-carrier protein]:malonyl-[acyl-carrier-protein] C-acyltransferase (decarboxylating) (EC 2.3.1.179, 2.3.1.41), encoded by k141_160364_14586_13357. KEGG R04960; MetaNetX MNXR109251.
- H2O + Octanoyl-ACP → H+ + ACP + octanoate in the cytosol. fatty-acyl-ACP hydrolase (EC 3.1.2.14), no gene assigned. KEGG R08157; MetaNetX MNXR111734.
- ATP + CoA + octanoate → PPi + H+ + AMP + Octanoyl-CoA in the cytosol. octanoyl-CoA ligase (EC 6.2.1.3), no gene assigned. MetaNetX MNXR99205.
- HMA ⇌ H2O + (2E)-Tetradecenoyl-[acp] in the cytosol. (3R)-3-Hydroxypalmitoyl-[acyl-carrier-protein] hydro-lyase (EC 4.2.1.59, 4.2.1.58, 4.2.1.60, 4.2.1.61), no gene assigned. KEGG R04568; MetaNetX MNXR94879.
- H+ + Myristoyl-ACP + Malonyl-acyl-carrierprotein- → CO2 + ACP + 3-oxohexadecanoyl-acp in the cytosol. Tetradecanoyl-[acyl-carrier protein]:malonyl-[acyl-carrier-protein] C-acyltransferase (decarboxylating) (EC 2.3.1.179, 2.3.1.41), encoded by k141_160364_14586_13357. KEGG R04968; MetaNetX MNXR109257.
- H+ + Butyryl-ACP + Malonyl-acyl-carrierprotein- → CO2 + ACP + 3-Oxohexanoyl-[acp] in the cytosol. butyryl-[acyl-carrier protein]:malonyl-[acyl-carrier-protein] C-acyltransferase (decarboxylating) (EC 2.3.1.179, 2.3.1.41), encoded by k141_160364_14586_13357. KEGG R04952; MetaNetX MNXR109245.
- H+ + Decanoyl-ACP + Malonyl-acyl-carrierprotein- → CO2 + ACP + 3-oxododecanoyl-acp in the cytosol. Decanoyl-[acyl-carrier protein]:malonyl-[acyl-carrier-protein] C-acyltransferase (decarboxylating) (EC 2.3.1.179, 2.3.1.41), encoded by k141_160364_14586_13357. KEGG R04963; MetaNetX MNXR109254.
- H+ + NADPH + (2E)-Dodecenoyl-[acp] → NADP + Dodecanoyl-ACP in the cytosol. Dodecanoyl-[acyl-carrier protein]: malonyl-CoA C-acyltransferase(decarboxylating, oxoacyl- and enoyl-reducing and thioester-hydrolysing) (EC 1.3.1.10, 1.3.1.104, 1.3.1.39), encoded by k141_160364_8837_8082. KEGG R04725; MetaNetX MNXR109081.
- H+ + Dodecanoyl-ACP + Malonyl-acyl-carrierprotein- → CO2 + ACP + 3-oxotetradecanoyl-acp in the cytosol. dodecanoyl-[acyl-carrier-protein]:malonyl-[acyl-carrier-protein] C-acyltransferase (decarboxylating) (EC 2.3.1.179, 2.3.1.41), encoded by k141_160364_14586_13357. KEGG R04726; MetaNetX MNXR109082.
- H2O + Dodecanoyl-ACP → H+ + ACP + ddca in the cytosol. Dodecanoyl-[acyl-carrier-protein] hydrolase (EC 3.1.2.14), no gene assigned. KEGG R04014; MetaNetX MNXR108591.
- ATP + CoA + ddca → PPi + H+ + AMP + Lauroyl-CoA in the cytosol. acyl-coenzyme A ligase (EC 6.2.1.3), no gene assigned. MetaNetX MNXR120051.
- H+ + NADPH + trans-2,3-Dehydroacyl-[acyl-carrier protein] → NADP + Acyl-[acyl-carrier protein] in the cytosol. Acyl-[acyl-carrier protein]:NADP+ oxidoreductase (A-specific) (EC 1.3.1.10, 1.3.1.104, 1.3.1.39), encoded by k141_160364_8837_8082. KEGG R01404; MetaNetX MNXR106971.
- R-3-hydroxypalmitoyl-acyl-carrierprotein- ⇌ H2O + 2-Hexadecenoyl-[acyl-carrier protein] in the cytosol. (3R)-3-Hydroxypalmitoyl-[acyl-carrier protein] hydro-lyase (EC 4.2.1.59, 4.2.1.58, 4.2.1.60, 4.2.1.61), no gene assigned.
- (R)-3-hydroxy-cis-dodec-5-enoyl-[acyl-carrier protein] → H2O + trans-3-cis-5-dodecenoyl-[acyl-carrier protein] in the cytosol. 3-hydroxyacyl-[acyl-carrier-protein] dehydratase (n-C12:1) (EC 4.2.1.59, 4.2.1.58, 4.2.1.60, 4.2.1.61), no gene assigned.
- (R)-3-hydroxy-cis-myristol-7-eoyl-[acyl-carrier protein] → H2O + trans-3-cis-7-myristoleoyl-[acyl-carrier protein] in the cytosol. 3-hydroxyacyl-[acyl-carrier-protein] dehydratase (n-C14:1) (EC 4.2.1.59, 4.2.1.58, 4.2.1.60, 4.2.1.61), no gene assigned.
- (R)-3-hydroxy-cis-palm-9-eoyl-[acyl-carrier protein] → H2O + trans-3-cis-9-palmitoleoyl-[acyl-carrier protein] in the cytosol. 3-hydroxyacyl-[acyl-carrier-protein] dehydratase (n-C16:1) (EC 4.2.1.59, 4.2.1.58, 4.2.1.60, 4.2.1.61), no gene assigned.
- R-3-Hydroxyoctadecanoyl-acyl-carrierprotein- → H2O + trans-octadec-2-enoyl-[acyl-carrier protein] in the cytosol. 3-hydroxyacyl-[acyl-carrier-protein] dehydratase (n-C18:0) (EC 4.2.1.59, 4.2.1.58, 4.2.1.60, 4.2.1.61), no gene assigned. KEGG R07764; MetaNetX MNXR94883.
- (R)-3-hydroxy-cis-vacc-11-enoyl-[acyl-carrier protein] → H2O + trans-3-cis-11-vacceoyl-[acyl-carrier protein] in the cytosol. 3-hydroxyacyl-[acyl-carrier-protein] dehydratase (n-C18:1) (EC 4.2.1.59, 4.2.1.58, 4.2.1.60, 4.2.1.61), no gene assigned.
- H+ + Malonyl-acyl-carrierprotein- + cis-dec-3-enoyl-[acyl-carrier protein] → CO2 + ACP + 3-oxo-cis-dodec-5-enoyl-[acyl-carrier protein] in the cytosol. 3-oxoacyl-[acyl-carrier-protein] synthase (n-C12:1) (EC 2.3.1.179, 2.3.1.41), encoded by k141_160364_14586_13357.
- H+ + Malonyl-acyl-carrierprotein- + cis-dodec-5-enoyl-[acyl-carrier protein] → CO2 + ACP + 3-oxo-cis-myristol-7-eoyl-[acyl-carrier protein] in the cytosol. 3-oxoacyl-[acyl-carrier-protein] synthase (n-C14:1) (EC 2.3.1.179, 2.3.1.41), encoded by k141_160364_14586_13357.
- H+ + Malonyl-acyl-carrierprotein- + Tetradecenoyl-ACP → CO2 + ACP + 3-oxo-cis-palm-9-eoyl-[acyl-carrier protein] in the cytosol. 3-oxoacyl-[acyl-carrier-protein] synthase (n-C16:1) (EC 2.3.1.179, 2.3.1.41), encoded by k141_160364_14586_13357.
- H+ + Malonyl-acyl-carrierprotein- + Hexadecenoyl-ACP → CO2 + ACP + 3-oxo-cis-vacc-11-enoyl-[acyl-carrier protein] in the cytosol. 3-oxoacyl-[acyl-carrier-protein] synthase (n-C18:1) (EC 2.3.1.179, 2.3.1.41), encoded by k141_160364_14586_13357.
- H2O + Decanoyl-ACP → H+ + ACP + Decanoate in the cytosol. fatty-acyl-ACP hydrolase (EC 3.1.2.14), no gene assigned. KEGG R08158; MetaNetX MNXR111735.
- ATP + CoA + Decanoate → PPi + H+ + AMP + Decanoyl-CoA in the cytosol. fatty-acid--CoA ligase (decanoate), peroxisomal (EC 6.2.1.3), no gene assigned. MetaNetX MNXR118203.
- H2O + Myristoyl-ACP → H+ + ACP + Myristic acid in the cytosol. fatty-acyl-ACP hydrolase (EC 3.1.2.14), no gene assigned. KEGG R08159; MetaNetX MNXR111736.
- ATP + CoA + Myristic acid → PPi + H+ + AMP + Myristoyl-CoA in the cytosol. acyl-coenzyme A ligase (EC 6.2.1.3), no gene assigned.
- ATP [cytosol] + CoA [cytosol] + H+ [extracellular space] + Decanoate [extracellular space] → PPi [cytosol] + 2 H+ [cytosol] + AMP [cytosol] + Decanoyl-CoA [cytosol]. fatty-acid-CoA ligase (decanoate transport via vectoral Co-A coupling) (EC 6.2.1.3), no gene assigned.
- ATP [cytosol] + CoA [cytosol] + H+ [extracellular space] + ddca [extracellular space] → PPi [cytosol] + 2 H+ [cytosol] + AMP [cytosol] + Lauroyl-CoA [cytosol]. fatty-acid-CoA ligase (dodecanoate transport via vectoral Co-A coupling) (EC 6.2.1.3), no gene assigned.
- ATP [cytosol] + CoA [cytosol] + H+ [extracellular space] + Myristic acid [extracellular space] → PPi [cytosol] + 2 H+ [cytosol] + AMP [cytosol] + Myristoyl-CoA [cytosol]. fatty-acid-CoA ligase (tetradecanoate transport via vectoral Co-A coupling) (EC 6.2.1.3), no gene assigned.
- ATP [cytosol] + CoA [cytosol] + H+ [extracellular space] + tetradecenoate [extracellular space] → PPi [cytosol] + H+ [cytosol] + AMP [cytosol] + Tetradecenoyl-CoA [cytosol]. fatty-acid-CoA ligase (tetradecenoate transport via vectoral Co-A coupling) (EC 6.2.1.3), no gene assigned.
- ATP [cytosol] + CoA [cytosol] + H+ [extracellular space] + Palmitate [extracellular space] → PPi [cytosol] + 2 H+ [cytosol] + AMP [cytosol] + Palmitoyl-CoA [cytosol]. fatty-acid-CoA ligase (hexadecanoate transport via vectoral Co-A coupling) (EC 6.2.1.3), no gene assigned.
- ATP [cytosol] + CoA [cytosol] + H+ [extracellular space] + hexadecenoate [extracellular space] → PPi [cytosol] + H+ [cytosol] + AMP [cytosol] + Hexadecenoyl-CoA [cytosol]. fatty-acid-CoA ligase (hexadecenoate transport via vectoral Co-A coupling) (EC 6.2.1.3), no gene assigned.
- ATP [cytosol] + CoA [cytosol] + H+ [extracellular space] + ocdca [extracellular space] → PPi [cytosol] + 2 H+ [cytosol] + AMP [cytosol] + strcoa [cytosol]. fatty-acid-CoA ligase (octadecanoate transport via vectoral Co-A coupling) (EC 6.2.1.3), no gene assigned.
- ATP [cytosol] + CoA [cytosol] + H+ [extracellular space] + octadecenoate [extracellular space] → PPi [cytosol] + H+ [cytosol] + AMP [cytosol] + Octadecenoyl-CoA [cytosol]. fatty-acid-CoA ligase (octadecenoate transport via vectoral Co-A coupling) (EC 6.2.1.3), no gene assigned.
- ATP [cytosol] + CoA [cytosol] + H+ [extracellular space] + Hexanoate [extracellular space] → PPi [cytosol] + 2 H+ [cytosol] + AMP [cytosol] + Hexanoyl-CoA [cytosol]. fatty-acid-CoA ligase (hexanoate transport via vectoral Co-A coupling) (EC 6.2.1.3), no gene assigned.
- ATP [cytosol] + CoA [cytosol] + H+ [extracellular space] + octanoate [extracellular space] → PPi [cytosol] + 2 H+ [cytosol] + AMP [cytosol] + Octanoyl-CoA [cytosol]. fatty-acid-CoA ligase (octanoate transport via vectoral Co-A coupling) (EC 6.2.1.3), no gene assigned.
- ATP + CoA + octadecynoate → PPi + AMP + Octadecynoyl-CoA in the cytosol. fatty-acid--CoA ligase (octadecynoate) (EC 6.2.1.3), no gene assigned.
- H2O + Octadecanoyl-ACP → H+ + ACP + ocdca in the cytosol. fatty-acyl-ACP hydrolase (EC 3.1.2.14), no gene assigned.
- ATP + CoA + ocdca → PPi + H+ + AMP + strcoa in the cytosol. acyl-coenzyme A ligase (EC 6.2.1.3), no gene assigned. MetaNetX MNXR99164.
- ATP + CoA + Fatty acid (Iso-C16:1) ⇌ PPi + H+ + AMP + Iso-C16:1 CoA in the cytosol. fatty-acid--CoA ligase (Iso-C16:1) (EC 6.2.1.3), no gene assigned.
- ATP + CoA + Fatty acid (Anteiso-C17:1) ⇌ PPi + H+ + AMP + Anteiso-C17:1 CoA in the cytosol. fatty-acid--CoA ligase (anteiso-C17:1) (EC 6.2.1.3), no gene assigned.
- ATP + CoA + Fatty acid (Iso-C17:1) ⇌ PPi + H+ + AMP + Iso-C17:1 CoA in the cytosol. fatty-acid--CoA ligase (Iso-C17:1) (EC 6.2.1.3), no gene assigned.
- ATP + CoA + fa1 → PPi + AMP + Iso-C14:0 CoA in the cytosol. fatty-acid--CoA ligase (Iso-C14:0) (EC 6.2.1.3), no gene assigned.
- ATP + CoA + fa4 → PPi + AMP + Anteiso-C15:0 CoA in the cytosol. fatty-acid--CoA ligase (anteiso-C15:0) (EC 6.2.1.3), no gene assigned.
- ATP + CoA + fa3 → PPi + AMP + Iso-C15:0 CoA in the cytosol. fatty-acid--CoA ligase (Iso-C15:0) (EC 6.2.1.3), no gene assigned.
- ATP + CoA + fa6 → PPi + AMP + Iso-C16:0 CoA in the cytosol. fatty-acid--CoA ligase (Iso-C16:0) (EC 6.2.1.3), no gene assigned.
- ATP + CoA + fa11 → PPi + AMP + Iso-C17:0 CoA in the cytosol. fatty-acid--CoA ligase (Iso-C17:0) (EC 6.2.1.3), no gene assigned.
- ATP + CoA + Oleate → PPi + H+ + AMP + cis-octadec-9-enoyl-coa in the cytosol. acyl coa transferase (c18:1(c9)) (EC 6.2.1.3), no gene assigned. MetaNetX MNXR122919.
- 12 H+ + 8 NADPH + 4 Malonyl-acyl-carrierprotein- + Iso-C6:0 ACP → 4 H2O + 8 NADP + 4 CO2 + 4 ACP + Iso-C14:0 ACP in the cytosol. b-ketoacyl synthetase (Iso-C14:0) (EC 2.3.1.179, 2.3.1.41), encoded by k141_160364_14586_13357.
- 12 H+ + 8 NADPH + 4 Malonyl-acyl-carrierprotein- + Iso-C7:0 ACP → 4 H2O + 8 NADP + 4 CO2 + 4 ACP + iso-C15:0 ACP in the cytosol. b-ketoacyl synthetase (Iso-C15:0) (EC 2.3.1.179, 2.3.1.41), encoded by k141_160364_14586_13357.
- 15 H+ + 10 NADPH + 5 Malonyl-acyl-carrierprotein- + Fatty Acid (n-C5:0 ACP) → 5 H2O + 10 NADP + 5 CO2 + 5 ACP + pentadecanoyl-ACP (n-C15:0ACP) in the cytosol. b-ketoacyl synthetase (C15:0) (EC 2.3.1.179, 2.3.1.41), encoded by k141_160364_14586_13357.
- 15 H+ + 10 NADPH + 5 Malonyl-acyl-carrierprotein- + Iso-C6:0 ACP → 5 H2O + 10 NADP + 5 CO2 + 5 ACP + Iso-C16:0 ACP in the cytosol. b-ketoacyl synthetase (Iso-C16:0) (EC 2.3.1.179, 2.3.1.41), encoded by k141_160364_14586_13357.
- 18 H+ + 12 NADPH + 6 Malonyl-acyl-carrierprotein- + Fatty Acid (n-C5:0 ACP) → 6 H2O + 12 NADP + 6 CO2 + 6 ACP + heptadecanoyl-ACP (n-C17:0ACP) in the cytosol. b-ketoacyl synthetase (C17:0) (EC 2.3.1.179, 2.3.1.41), encoded by k141_160364_14586_13357.
- H+ + Malonyl-acyl-carrierprotein- → CO2 + Acetyl-ACP in the cytosol. MALONYL-ACPDECARBOX-RXN (EC 2.3.1.179, 2.3.1.41), encoded by k141_160364_14586_13357.
- H2O + Stearoyl-[acyl-carrier protein] → H+ + ACP + ocdca in the cytosol. RXN-9548 (EC 3.1.2.14), no gene assigned.

Subsystem: PWY-8279